Butanoate metabolism in Shigella flexneri K 218
Subsystem of AGORA2 Shigella flexneri K 218, a genome-scale metabolic model of Shigella flexneri K 218, version 2.01. It holds 4 reactions and 4 genes.

- (S)-3-hydroxybutanoyl-CoA(4-) ⇌ (R)-3-hydroxybutanoyl-CoA(4-) in the cytosol. (S)-3-Hydroxybutanoyl-coa[c] 3-epimerase (EC 5.1.2.3), encoded by SFK218_RS23355. MetaNetX MNXR6494.
- crotonoyl-CoA(4-) + H+ + NADH ⇌ Butanoyl-CoA + NAD+ in the cytosol. acyl-CoA dehydrogenase (butanoyl-CoA) (EC 1.3.8.1), encoded by SFK218_RS03110. MetaNetX MNXR410.
- (R)-3-hydroxybutyrate + NAD+ ⇌ Acetoacetate + H+ + NADH in the cytosol. (R)-3-Hydroxybutanoate:NAD+ oxidoreductase (EC 1.1.1.30), encoded by SFK218_RS18735. MetaNetX MNXR943.
- H2O + NAD+ + Succinic semialdehyde ⇌ 2 H+ + NADH + Succinate in the cytosol. succinate-semialdehyde dehydrogenase (NAD), reversible (EC 1.2.1.16, 1.2.1.24), encoded by SFK218_RS12405. MetaNetX MNXR4909.